Biosynthesis of nucleotide sugars - Alteromonas sp. Mac2
KEGG pathway alz01250
Organism: Alteromonas sp. Mac2 (Prokaryotes > Bacteria > other Gammaproteobacteria > Alteromonas)
The steps and any description are KEGG's general ones. This genome's genes are matched to them by orthology.
Class: Pathway map

UDP-MurNAc biosynthesis, Fru-6P => UDP-MurNAc (module M00995, complete in this genome):
1. D-Fructose 6-phosphate => D-Glucosamine 6-phosphate. L-Glutamine + D-Fructose 6-phosphate <=> L-Glutamate + D-Glucosamine 6-phosphate (R00768, EC 2.6.1.16). Catalysed by glutamine---fructose-6-phosphate transaminase (isomerizing): AV940_18710.
2. D-Glucosamine 6-phosphate => alpha-D-Glucosamine 1-phosphate. alpha-D-Glucosamine 1-phosphate <=> D-Glucosamine 6-phosphate (R02060, EC 5.4.2.10). Catalysed by phosphoglucosamine mutase: glmM (AV940_06370).
3. alpha-D-Glucosamine 1-phosphate => N-Acetyl-alpha-D-glucosamine 1-phosphate. Acetyl-CoA + alpha-D-Glucosamine 1-phosphate <=> CoA + N-Acetyl-alpha-D-glucosamine 1-phosphate (R05332, EC 2.3.1.157). Catalysed by bifunctional UDP-N-acetylglucosamine pyrophosphorylase / glucosamine-1-phosphate N-acetyltransferase: glmU (AV940_18720).
4. N-Acetyl-alpha-D-glucosamine 1-phosphate => UDP-N-acetyl-alpha-D-glucosamine. UTP + N-Acetyl-alpha-D-glucosamine 1-phosphate <=> Diphosphate + UDP-N-acetyl-alpha-D-glucosamine (R00416, EC 2.7.7.23). Catalysed by bifunctional UDP-N-acetylglucosamine pyrophosphorylase / glucosamine-1-phosphate N-acetyltransferase: glmU.
5. UDP-N-acetyl-alpha-D-glucosamine => UDP-N-acetyl-3-(1-carboxyvinyl)-D-glucosamine. Phosphoenolpyruvate + UDP-N-acetyl-alpha-D-glucosamine <=> UDP-N-acetyl-3-(1-carboxyvinyl)-D-glucosamine + Orthophosphate (R00660, EC 2.5.1.7). Catalysed by UDP-N-acetylglucosamine 1-carboxyvinyltransferase: AV940_04060.
6. UDP-N-acetyl-3-(1-carboxyvinyl)-D-glucosamine => UDP-N-acetylmuramate. UDP-N-acetylmuramate + NAD+ <=> UDP-N-acetyl-3-(1-carboxyvinyl)-D-glucosamine + NADH + H+ (R03191, EC 1.3.1.98). Catalysed by UDP-N-acetylmuramate dehydrogenase: AV940_02450. Alternatively: UDP-N-acetylmuramate + NADP+ <=> UDP-N-acetyl-3-(1-carboxyvinyl)-D-glucosamine + NADPH + H+ (R03192, EC 1.3.1.98). Catalysed by UDP-N-acetylmuramate dehydrogenase: AV940_02450.

CMP-KDO biosynthesis, ribulose-5P => CMP-KDO (module M00063, complete in this genome):
1. D-Ribulose 5-phosphate => D-Arabinose 5-phosphate. D-Arabinose 5-phosphate <=> D-Ribulose 5-phosphate (R01530, EC 5.3.1.13). Catalysed by arabinose-5-phosphate isomerase: AV940_04020.
2. D-Arabinose 5-phosphate => 3-Deoxy-D-manno-octulosonate 8-phosphate. 3-Deoxy-D-manno-octulosonate 8-phosphate + Orthophosphate <=> Phosphoenolpyruvate + D-Arabinose 5-phosphate + H2O (R03254, EC 2.5.1.55). Catalysed by 2-dehydro-3-deoxyphosphooctonate aldolase (KDO 8-P synthase): AV940_07785.
3. 3-Deoxy-D-manno-octulosonate 8-phosphate => 3-Deoxy-D-manno-octulosonate. 3-Deoxy-D-manno-octulosonate 8-phosphate + H2O <=> 3-Deoxy-D-manno-octulosonate + Orthophosphate (R03350, EC 3.1.3.45). Catalysed by 3-deoxy-D-manno-octulosonate 8-phosphate phosphatase (KDO 8-P phosphatase): AV940_04015.
4. 3-Deoxy-D-manno-octulosonate => CMP-3-deoxy-D-manno-octulosonate. CTP + 3-Deoxy-D-manno-octulosonate <=> Diphosphate + CMP-3-deoxy-D-manno-octulosonate (R03351, EC 2.7.7.38). Catalysed by 3-deoxy-manno-octulosonate cytidylyltransferase (CMP-KDO synthetase): AV940_10475.

dTDP-L-Rha biosynthesis, Glc-1P => dTDP-L-Rha (module M00793, complete in this genome):
1. D-Glucose 1-phosphate => dTDP-glucose. dTTP + D-Glucose 1-phosphate <=> Diphosphate + dTDP-glucose (R02328, EC 2.7.7.24). Catalysed by glucose-1-phosphate thymidylyltransferase: AV940_17175.
2. dTDP-glucose => dTDP-4-oxo-6-deoxy-D-glucose. dTDP-glucose <=> dTDP-4-oxo-6-deoxy-D-glucose + H2O (R06513, EC 4.2.1.46). Catalysed by dTDP-glucose 4,6-dehydratase: AV940_17160.
3. dTDP-4-oxo-6-deoxy-D-glucose <=> dTDP-4-dehydro-beta-L-rhamnose (R06514, EC 5.1.3.13). Catalysed by dTDP-4-dehydrorhamnose 3,5-epimerase: AV940_17170.
4. dTDP-4-dehydro-beta-L-rhamnose => dTDP-L-rhamnose. dTDP-L-rhamnose + NADP+ <=> dTDP-4-dehydro-beta-L-rhamnose + NADPH + H+ (R02777, EC 1.1.1.133). Catalysed by dTDP-4-dehydrorhamnose reductase: AV940_17165.

UDP-Glc biosynthesis, Glc => UDP-Glc (module M00549, complete in this genome):
1. alpha-D-Glucose => alpha-D-Glucose 6-phosphate. ATP + alpha-D-Glucose <=> ADP + alpha-D-Glucose 6-phosphate (R01786, EC 2.7.1.2). Catalysed by glucokinase: glk (AV940_11455).
2. alpha-D-Glucose 6-phosphate => D-Glucose 1-phosphate. D-Glucose 1-phosphate <=> alpha-D-Glucose 6-phosphate (R00959, EC 5.4.2.2). Catalysed by phosphoglucomutase: AV940_07715.
3. D-Glucose 1-phosphate => UDP-glucose. UTP + D-Glucose 1-phosphate <=> Diphosphate + UDP-glucose (R00289, EC 2.7.7.9). Catalysed by UTP--glucose-1-phosphate uridylyltransferase: AV940_04755.

UDP-Gal biosynthesis, Gal => UDP-Gal (module M00554, complete in this genome):
1. alpha-D-Galactose => alpha-D-Galactose 1-phosphate. ATP + alpha-D-Galactose <=> ADP + alpha-D-Galactose 1-phosphate (R01092, EC 2.7.1.6). Catalysed by galactokinase: AV940_01190.
2. alpha-D-Galactose 1-phosphate => UDP-alpha-D-galactose. UDP-glucose + alpha-D-Galactose 1-phosphate <=> D-Glucose 1-phosphate + UDP-alpha-D-galactose (R00955, EC 2.7.7.12). Catalysed by UDPglucose--hexose-1-phosphate uridylyltransferase: AV940_01185.

UDP-GlcA/GalA biosynthesis, UDP-Glc => UDP-GlcA => UDP-GalA (module M00999, complete in this genome):
1. UDP-glucose => UDP-glucuronate. UDP-glucose + H2O + 2 NAD+ <=> UDP-glucuronate + 2 NADH + 2 H+ (R00286, EC 1.1.1.22). Catalysed by UDPglucose 6-dehydrogenase: AV940_17150.
2. UDP-glucuronate <=> UDP-D-galacturonate (R01385, EC 5.1.3.6). Catalysed by UDP-glucuronate 4-epimerase: AV940_13465.

GDP-D-Rha4N biosynthesis, Fru-6P => GDP-D-Rha4N (module M01006, partly present):
1. D-Fructose 6-phosphate <=> D-Mannose 6-phosphate. Reaction R00772. No gene is listed for this step.
2. D-Mannose 6-phosphate <=> D-Mannose 1-phosphate (R01818, EC 5.4.2.8). Catalysed by phosphomannomutase: AV940_10430.
3. D-Mannose 1-phosphate => GDP-mannose. GTP + D-Mannose 1-phosphate <=> Diphosphate + GDP-mannose (R00885, EC 2.7.7.13). Catalysed by mannose-1-phosphate guanylyltransferase: cpsB (AV940_17240).
4. GDP-mannose => GDP-4-dehydro-6-deoxy-D-mannose. GDP-mannose <=> GDP-4-dehydro-6-deoxy-D-mannose + H2O (R00888, EC 4.2.1.47). Catalysed by GDPmannose 4,6-dehydratase: AV940_09880.
5. GDP-4-dehydro-6-deoxy-D-mannose => GDP-4-amino-4,6-dideoxy-alpha-D-mannose. GDP-4-amino-4,6-dideoxy-alpha-D-mannose + 2-Oxoglutarate <=> GDP-4-dehydro-6-deoxy-D-mannose + L-Glutamate (R10460, EC 2.6.1.102). Catalysed by perosamine synthetase: AV940_09875.

CMP-Pse5Ac7Ac biosynthesis, UDP-GlcNAc => CMP-Pse5Ac7Ac (module M01007, partly present):
1. UDP-N-acetyl-alpha-D-glucosamine => UDP-2-acetamido-2,6-dideoxy-beta-L-arabino-hexos-4-ulose. UDP-N-acetyl-alpha-D-glucosamine <=> UDP-2-acetamido-2,6-dideoxy-beta-L-arabino-hexos-4-ulose + H2O (R09697, EC 4.2.1.115). Catalysed by UDP-N-acetylglucosamine 4,6-dehydratase: AV940_09795.
2. UDP-2-acetamido-2,6-dideoxy-beta-L-arabino-hexos-4-ulose => UDP-4-amino-4,6-dideoxy-N-acetyl-beta-L-altrosamine. Reaction R09825. No gene is listed for this step.
3. UDP-4-amino-4,6-dideoxy-N-acetyl-beta-L-altrosamine => UDP-2,4-bis(acetamido)-2,4,6-trideoxy-beta-L-altropyranose. UDP-4-amino-4,6-dideoxy-N-acetyl-beta-L-altrosamine + Acetyl-CoA <=> UDP-2,4-bis(acetamido)-2,4,6-trideoxy-beta-L-altropyranose + CoA (R09842, EC 2.3.1.202). Catalysed by UDP-4-amino-4,6-dideoxy-N-acetyl-beta-L-altrosamine N-acetyltransferase: AV940_09820.
4. UDP-2,4-bis(acetamido)-2,4,6-trideoxy-beta-L-altropyranose => 2,4-Bis(acetamido)-2,4,6-trideoxy-beta-L-altropyranose. UDP-2,4-bis(acetamido)-2,4,6-trideoxy-beta-L-altropyranose + H2O <=> 2,4-Bis(acetamido)-2,4,6-trideoxy-beta-L-altropyranose + UDP (R09834, EC 3.6.1.57). Catalysed by UDP-2,4-diacetamido-2,4,6-trideoxy-beta-L-altropyranose hydrolase: AV940_09810.
5. 2,4-Bis(acetamido)-2,4,6-trideoxy-beta-L-altropyranose => Pseudaminic acid. Reaction R09841. No gene is listed for this step.
6. Pseudaminic acid => CMP-pseudaminic acid. Pseudaminic acid + CTP <=> CMP-pseudaminic acid + Diphosphate (R09843, EC 2.7.7.81). Catalysed by pseudaminic acid cytidylyltransferase: AV940_09805.

ADP-LDmanHep biosynthesis, sedoheptulose-7P => ADP-LDmanHep (module M00064, partly present):
1. Sedoheptulose 7-phosphate => D-glycero-beta-D-manno-Heptose 7-phosphate. Reaction R05645. No gene is listed for this step.
2. D-glycero-beta-D-manno-Heptose 7-phosphate => D-glycero-beta-D-manno-Heptose 1,7-bisphosphate. ATP + D-glycero-beta-D-manno-Heptose 7-phosphate <=> ADP + D-glycero-beta-D-manno-Heptose 1,7-bisphosphate (R05646, EC 2.7.1.167). Catalysed by D-beta-D-heptose 7-phosphate kinase / D-beta-D-heptose 1-phosphate adenosyltransferase: AV940_13615.
3. D-glycero-beta-D-manno-Heptose 1,7-bisphosphate => D-glycero-beta-D-manno-Heptose 1-phosphate. D-glycero-beta-D-manno-Heptose 1,7-bisphosphate + H2O <=> D-glycero-beta-D-manno-Heptose 1-phosphate + Orthophosphate (R05647, EC 3.1.3.82). Catalysed by D-glycero-D-manno-heptose 1,7-bisphosphate phosphatase: AV940_10225.
4. D-glycero-beta-D-manno-Heptose 1-phosphate => ADP-D-glycero-beta-D-manno-heptose. ATP + D-glycero-beta-D-manno-Heptose 1-phosphate <=> Diphosphate + ADP-D-glycero-beta-D-manno-heptose (R05644, EC 2.7.7.70). Catalysed by D-beta-D-heptose 7-phosphate kinase / D-beta-D-heptose 1-phosphate adenosyltransferase: AV940_13615.
5. ADP-D-glycero-beta-D-manno-heptose => ADP-L-glycero-beta-D-manno-heptose. Reaction R05176. No gene is listed for this step.

CMP-Leg5Ac7Ac biosynthesis, UDP-BacNAc4NAc => CMP-Leg5Ac7Ac (module M01011, partly present):
1. UDP-N,N'-diacetylbacillosamine => 2,4-Diacetamido-2,4,6-trideoxy-D-mannopyranose. Reaction R10187. No gene is listed for this step.
2. 2,4-Diacetamido-2,4,6-trideoxy-D-mannopyranose => N,N'-Diacetyllegionaminate. 2,4-Diacetamido-2,4,6-trideoxy-D-mannopyranose + Phosphoenolpyruvate + H2O <=> N,N'-Diacetyllegionaminate + Orthophosphate (R10304, EC 2.5.1.101). Catalysed by N,N'-diacetyllegionaminate synthase: AV940_09870.
3. N,N'-Diacetyllegionaminate => CMP-N,N'-diacetyllegionaminate. CTP + N,N'-Diacetyllegionaminate <=> CMP-N,N'-diacetyllegionaminate + Diphosphate (R10182, EC 2.7.7.82). Catalysed by CMP-N,N'-diacetyllegionaminic acid synthase: AV940_09855.

Further reactions:
- UDP-N-acetyl-2-amino-2-deoxy-D-glucuronate => UDP-2-acetamido-2-deoxy-alpha-D-ribo-hex-3-uluronate. UDP-N-acetyl-2-amino-2-deoxy-D-glucuronate + NAD+ <=> UDP-2-acetamido-2-deoxy-alpha-D-ribo-hex-3-uluronate + NADH + H+ (R10140, EC 1.1.1.335). Catalysed by UDP-N-acetyl-2-amino-2-deoxyglucuronate dehydrogenase: AV940_14685.
- D-glycero-alpha-D-manno-Heptose 1,7-bisphosphate => D-glycero-alpha-D-manno-Heptose 1-phosphate. D-glycero-alpha-D-manno-Heptose 1,7-bisphosphate + H2O <=> D-glycero-alpha-D-manno-Heptose 1-phosphate + Orthophosphate (R09771, EC 3.1.3.83). Catalysed by D-glycero-D-manno-heptose 1,7-bisphosphate phosphatase: AV940_10225.
- 1,6-Anhydro-N-acetyl-beta-muramate => N-Acetylmuramic acid 6-phosphate. ATP + 1,6-Anhydro-N-acetyl-beta-muramate + H2O <=> ADP + N-Acetylmuramic acid 6-phosphate (R12755, EC 2.7.1.170). Catalysed by anhydro-N-acetylmuramic acid kinase: AV940_15670.
- UDP-glucose <=> UDP-alpha-D-galactose (R00291, EC 5.1.3.2). Catalysed by UDP-glucose 4-epimerase: AV940_04700.
- D-Glucose 1-phosphate => ADP-glucose. ATP + D-Glucose 1-phosphate <=> Diphosphate + ADP-glucose (R00948, EC 2.7.7.27). Catalysed by glucose-1-phosphate adenylyltransferase: glgC (AV940_07170), AV940_13900.
- alpha-D-Glucose 6-phosphate <=> D-Fructose 6-phosphate (R13199, EC 5.3.1.9). Catalysed by glucose-6-phosphate isomerase: AV940_15280.
- D-Fructose => D-Fructose 6-phosphate. ATP + D-Fructose <=> ADP + D-Fructose 6-phosphate (R00760, EC 2.7.1.4). Catalysed by fructokinase: AV940_17990.

Modules complete in this genome:
- CMP-KDO biosynthesis, ribulose-5P => CMP-KDO (M00063)
- UDP-Glc biosynthesis, Glc => UDP-Glc (M00549)
- UDP-Gal biosynthesis, Gal => UDP-Gal (M00554)
- dTDP-L-Rha biosynthesis, Glc-1P => dTDP-L-Rha (M00793)
- UDP-GlcNAc biosynthesis, prokaryotes, Fru-6P => UDP-GlcNAc (M00909)
- UDP-MurNAc biosynthesis, Fru-6P => UDP-MurNAc (M00995)
- UDP-GlcA/GalA biosynthesis, UDP-Glc => UDP-GlcA => UDP-GalA (M00999)
